One subsystem of EMBL GEMs Coprococcus eutactus ATCC 27759, a genome-scale metabolic model of Coprococcus eutactus ATCC 27759: 75 reactions and 38 genes.
The model file names no subsystems; reactions are grouped by the subsystem or pathway that their identifiers have in BiGG, VMH, KEGG or MetaCyc, so a group may be only a fragment of its pathway.

1. Adenylate kinase, EC 2.7.4.3
   AMP + ATP <-> 2 ADP  (cytosol)
   Genes: NQ536_RS10410 [WP_004850156_1]

2. Adentylate kinase (GTP), EC 2.7.4.4
   AMP + GTP <-> ADP + GDP  (cytosol)
   Genes: NQ536_RS10410 [WP_004850156_1]

3. Adenylate cyclase, EC 4.6.1.1
   ATP -> CAMP + Diphosphate  (cytosol)

4. 3',5'-cyclic-nucleotide phosphodiesterase, EC 3.1.4.53
   CAMP + H2O -> AMP + H+  (cytosol)
   Genes: NQ536_RS05460 [WP_004853210_1] or NQ536_RS02540 [WP_044998078_1]

5. Adenosine kinase, EC 2.7.1.74
   Adenosine + ATP -> ADP + AMP + H+  (cytosol)
   Genes: NQ536_RS10410 [WP_004850156_1]

6. ATP amine hydrolysis (spontaneous), EC 3.5.4.18
   ATP + H+ + H2O -> ITP + Ammonium  (cytosol)
   Genes: none (spontaneous)

7. Adentylate kinase (ITP)
   AMP + ITP <-> ADP + IDP  (cytosol)
   Genes: NQ536_RS10410 [WP_004850156_1]

8. Nucleoside-triphosphatase (ITP), EC 3.6.1.5
   H2O + ITP -> H+ + IDP + Phosphate  (cytosol)
   Genes: rsgA [WP_044998350_1]

9. Nucleoside triphosphate pyrophosphorylase (itp), EC 3.6.1.8
   H2O + ITP -> H+ + IMP + Diphosphate  (cytosol)
   Genes: NQ536_RS12670 [WP_004850731_1]

10. Cytidylate kinase (CMP), EC 2.7.4.25
   ATP + CMP <-> ADP + CDP  (cytosol)
   Genes: cmk [WP_004851104_1]

11. Pyruvate kinase(4), EC 2.7.1.40
   CDP + H+ + Phosphoenolpyruvate -> CTP + Pyruvate  (cytosol)

12. Nucleoside-triphosphatase (CTP), EC 3.6.1.5
   CTP + H2O -> CDP + H+ + Phosphate  (cytosol)
   Genes: rsgA [WP_044998350_1]

13. Ribonucleoside-diphosphate reductase (CDP), EC 1.17.4.1
   CDP + Reduced thioredoxin -> DCDP + H2O + Oxidized thioredoxin  (cytosol)
   Genes: trxA [WP_004850514_1]

14. Cytidylate kinase (dCMP), EC 2.7.4.25
   ATP + DCMP <-> ADP + DCDP  (cytosol)
   Genes: cmk [WP_004851104_1]

15. Nucleoside triphosphate pyrophosphorylase (ctp), EC 3.6.1.8
   CTP + H2O -> CMP + H+ + Diphosphate  (cytosol)
   Genes: NQ536_RS02375 [WP_004851538_1] or NQ536_RS09300 [WP_022058184_1]

16. Ribonucleoside triphosphate reductase  CTP, EC 1.17.4.2
   CTP + Reduced thioredoxin -> DCTP + H2O + Oxidized thioredoxin  (cytosol)
   Genes: nrdD [WP_004850365_1] or trxA [WP_004850514_1] or nrdD [WP_044998358_1]

17. Nucleoside triphosphate pyrophosphorylase (dctp), EC 3.6.1.65
   DCTP + H2O -> DCMP + H+ + Diphosphate  (cytosol)
   Genes: NQ536_RS02375 [WP_004851538_1] or NQ536_RS09300 [WP_022058184_1]

18. 5'-nucleotidase (dCMP), EC 3.1.3.89
   DCMP + H2O -> Deoxycytidine + Phosphate  (cytosol)
   Genes: yfbR [WP_004849570_1]

19. Deoxycytidine deaminase, EC 3.5.4.5
   Deoxycytidine + H+ + H2O -> Deoxyuridine + Ammonium  (cytosol)
   Genes: NQ536_RS07875 [WP_004853963_1]

20. Deoxyuridine phosphorylase, EC 2.4.2.4
   Deoxyuridine + Phosphate <-> 2-Deoxy-D-ribose 1-phosphate + Uracil  (cytosol)
   Genes: NQ536_RS06730 [WP_004850894_1]

21. Purine-nucleoside phosphorylase (Deoxyadenosine), EC 2.4.2.1
   Deoxyadenosine + Phosphate <-> 2-Deoxy-D-ribose 1-phosphate + Adenine  (cytosol)
   Genes: NQ536_RS06730 [WP_004850894_1]

22. Purine-nucleoside phosphorylase (Deoxyguanosine), EC 2.4.2.4
   Deoxyguanosine + Phosphate <-> 2-Deoxy-D-ribose 1-phosphate + Guanine  (cytosol)
   Genes: NQ536_RS06730 [WP_004850894_1]

23. Purine-nucleoside phosphorylase (Deoxyinosine), EC 2.4.2.4
   Deoxyinosine + Phosphate <-> 2-Deoxy-D-ribose 1-phosphate + Hypoxanthine  (cytosol)
   Genes: NQ536_RS06730 [WP_004850894_1]

24. Thymidine phosphorylase, EC 2.4.2.4
   Phosphate + Thymidine <-> 2-Deoxy-D-ribose 1-phosphate + Thymine  (cytosol)

25. Hypoxanthine phosphoribosyltransferase (Hypoxanthine), EC 2.4.2.8
   Hypoxanthine + 5-Phospho-alpha-D-ribose 1-diphosphate -> IMP + Diphosphate  (cytosol)
   Genes: hpt [WP_022059302_1]

26. Purine-nucleoside phosphorylase (Inosine), EC 2.4.2.15
   Inosine + Phosphate <-> Hypoxanthine + Alpha-D-Ribose 1-phosphate  (cytosol)
   Genes: NQ536_RS06730 [WP_004850894_1]

27. Purine-nucleoside phosphorylase (Adenosine), EC 2.4.2.1
   Adenosine + Phosphate <-> Adenine + Alpha-D-Ribose 1-phosphate  (cytosol)
   Genes: NQ536_RS06730 [WP_004850894_1]

28. Adenine phosphoribosyltransferase, EC 2.4.2.8
   Adenine + 5-Phospho-alpha-D-ribose 1-diphosphate -> AMP + Diphosphate  (cytosol)
   Genes: NQ536_RS13130 [WP_004852527_1]

29. Purine-nucleoside phosphorylase (Guanosine), EC 2.4.2.15
   Guanosine + Phosphate <-> Guanine + Alpha-D-Ribose 1-phosphate  (cytosol)
   Genes: NQ536_RS06730 [WP_004850894_1]

30. Guanine phosphoribosyltransferase, EC 2.4.2.8
   Guanine + 5-Phospho-alpha-D-ribose 1-diphosphate -> GMP + Diphosphate  (cytosol)
   Genes: NQ536_RS13130 [WP_004852527_1] or hpt [WP_022059302_1]

31. Guanylate kinase (GMP:ATP), EC 2.7.4.8
   ATP + GMP <-> ADP + GDP  (cytosol)
   Genes: gmk [WP_004853141_1]

32. Purine-nucleoside phosphorylase (Xanthosine), EC 2.4.2.1
   Phosphate + Xanthosine <-> Alpha-D-Ribose 1-phosphate + Xanthine  (cytosol)
   Genes: NQ536_RS06730 [WP_004850894_1]

33. Pyrimidine-nucleoside phosphorylase (uracil), EC 2.4.2.3
   Phosphate + Uridine <-> Alpha-D-Ribose 1-phosphate + Uracil  (cytosol)
   Genes: udp [WP_044998145_1]

34. Uracil phosphoribosyltransferase, EC 2.4.2.9
   5-Phospho-alpha-D-ribose 1-diphosphate + Uracil -> Diphosphate + UMP  (cytosol)
   Genes: upp [WP_004850520_1]

35. 5'-nucleotidase (UMP), EC 3.1.3.5
   H2O + UMP -> Phosphate + Uridine  (cytosol)
   Genes: NQ536_RS10195 [WP_004850234_1] or NQ536_RS02315 [WP_004851562_1]

36. Uridine kinase  ATPUridine, EC 2.7.1.48
   ATP + Uridine -> ADP + H+ + UMP  (cytosol)
   Genes: NQ536_RS09590 [WP_004849334_1]

37. UMP kinase, EC 2.7.4.4
   ATP + UMP <-> ADP + UDP  (cytosol)
   Genes: cmk [WP_004851104_1] or WP_044998347.1

38. Uridine kinase (GTP:Uridine), EC 2.7.1.48
   GTP + Uridine -> GDP + H+ + UMP  (cytosol)
   Genes: NQ536_RS09590 [WP_004849334_1]

39. Xanthine phosphoribosyltransferase, EC 2.4.2.8
   5-Phospho-alpha-D-ribose 1-diphosphate + Xanthine -> Diphosphate + Xanthosine 5'-phosphate  (cytosol)
   Genes: NQ536_RS11075 [WP_004849872_1]

40. Deoxyadenylate kinase, EC 2.7.4.3
   ATP + DAMP <-> ADP + DADP  (cytosol)
   Genes: NQ536_RS10410 [WP_004850156_1] or NQ536_RS00130 [WP_004852674_1]

41. Diguanylate cyclase
   2 GTP -> 2 Diphosphate + Cyclic diguanosine monophosphate  (cytosol)
   Genes: NQ536_RS08860 [WP_004849074_1] or NQ536_RS11180 [WP_004849826_1] or WP_004849972.1 or WP_004851547.1 or WP_004851776.1 or WP_004852092.1 or WP_004852160.1 or WP_004853699.1 or WP_004853914.1

42. Guanosine kinase, EC 2.7.1.73
   ATP + Guanosine -> ADP + GMP + H+  (cytosol)

43. GTP amine hydrolysis (spontaneous)
   GTP + H+ + H2O -> Ammonium + XTP  (cytosol)
   Genes: none (spontaneous)

44. Nucleoside triphosphate pyrophosphorylase (xtp), EC 3.6.1.66
   H2O + XTP -> H+ + Diphosphate + Xanthosine 5'-phosphate  (cytosol)
   Genes: NQ536_RS12670 [WP_004850731_1]

45. Insosine kinase, EC 2.7.1.73
   ATP + Inosine -> ADP + H+ + IMP  (cytosol)

46. Linear diguanylate phosphodiesterase
   H2O + 5-Phosphoguanylyl(3->5)guanosine -> 2 GMP + H+  (cytosol)

47. Nicotinate-nucleotide adenylyltransferase, EC 2.7.7.18
   ATP + H+ + Nicotinate D-ribonucleotide <-> Deamino-NAD+ + Diphosphate  (cytosol)
   Genes: nadD [WP_004850953_1]

48. 5'-nucleotidase (CMP), EC 3.1.3.91
   CMP + H2O -> Cytidine + Phosphate  (cytosol)

49. Cytidine deaminase, EC 3.5.4.5
   Cytidine + H+ + H2O -> Ammonium + Uridine  (cytosol)
   Genes: NQ536_RS07875 [WP_004853963_1]

50. Cytidine kinase (GTP), EC 2.7.1.48
   Cytidine + GTP -> CMP + GDP + H+  (cytosol)
   Genes: NQ536_RS09590 [WP_004849334_1]

51. 5'-nucleotidase (dAMP), EC 3.1.3.89
   DAMP + H2O -> Deoxyadenosine + Phosphate  (cytosol)
   Genes: yfbR [WP_004849570_1]

52. Nucleoside-triphosphatase (GTP), EC 3.6.5.6
   GTP + H2O -> GDP + H+ + Phosphate  (cytosol)
   Genes: rsgA [WP_044998350_1]

53. Nucleoside triphosphate pyrophosphorylase (gtp), EC 3.6.1.8
   GTP + H2O -> GMP + H+ + Diphosphate  (cytosol)
   Genes: NQ536_RS09300 [WP_022058184_1]

54. Ribonucleoside-diphosphate reductase (ADP), EC 1.17.4.1
   ADP + Reduced thioredoxin -> DADP + H2O + Oxidized thioredoxin  (cytosol)
   Genes: trxA [WP_004850514_1]

55. Ribonucleoside-diphosphate reductase (GDP), EC 1.17.4.1
   GDP + Reduced thioredoxin -> DGDP + H2O + Oxidized thioredoxin  (cytosol)
   Genes: trxA [WP_004850514_1]

56. Deoxyguanylate kinase (dGMP:ATP), EC 2.7.4.8
   ATP + DGMP <-> ADP + DGDP  (cytosol)
   Genes: gmk [WP_004853141_1]

57. Ribonucleoside-diphosphate reductase (UDP), EC 1.17.4.1
   Reduced thioredoxin + UDP -> DUDP + H2O + Oxidized thioredoxin  (cytosol)
   Genes: trxA [WP_004850514_1]

58. Uridylate kinase (dUMP), EC 2.7.4.9
   ATP + DUMP <-> ADP + DUDP  (cytosol)
   Genes: cmk [WP_004851104_1] or tmk [WP_004852590_1] or WP_044998347.1

59. Ribonucleoside triphosphate reductase  ATP, EC 1.17.4.2
   ATP + Reduced thioredoxin -> DATP + H2O + Oxidized thioredoxin  (cytosol)
   Genes: nrdD [WP_004850365_1] or trxA [WP_004850514_1] or nrdD [WP_044998358_1]

60. DATP amine hydrolysis (spontaneous)
   DATP + H+ + H2O -> DITP + Ammonium  (cytosol)
   Genes: none (spontaneous)

61. Nucleoside triphosphate pyrophosphorylase (ditp), EC 3.6.1.66
   DITP + H2O -> DIMP + H+ + Diphosphate  (cytosol)
   Genes: NQ536_RS12670 [WP_004850731_1]

62. 5'-nucleotidase (dIMP)
   DIMP + H2O -> Deoxyinosine + Phosphate  (cytosol)
   Genes: yfbR [WP_004849570_1]

63. Ribonucleoside triphosphate reductase  GTP, EC 1.17.4.2
   GTP + Reduced thioredoxin -> DGTP + H2O + Oxidized thioredoxin  (cytosol)
   Genes: nrdD [WP_004850365_1] or trxA [WP_004850514_1] or nrdD [WP_044998358_1]

64. Nucleoside triphosphate pyrophosphorylase (dgtp), EC 3.6.1.19
   DGTP + H2O -> DGMP + H+ + Diphosphate  (cytosol)
   Genes: NQ536_RS09300 [WP_022058184_1]

65. 5'-nucleotidase (dGMP), EC 3.1.3.89
   DGMP + H2O -> Deoxyguanosine + Phosphate  (cytosol)
   Genes: yfbR [WP_004849570_1]

66. Nucleoside triphosphate tripolyhydrolase, EC 3.1.5.1
   DGTP + H2O -> Deoxyguanosine + Inorganic triphosphate  (cytosol)
   Genes: NQ536_RS09610 [WP_004849342_1]

67. Ribonucleoside triphosphate reductase  UTP, EC 1.17.4.2
   Reduced thioredoxin + UTP -> DUTP + H2O + Oxidized thioredoxin  (cytosol)
   Genes: nrdD [WP_004850365_1] or trxA [WP_004850514_1] or nrdD [WP_044998358_1]

68. DUTP diphosphatase, EC 3.6.1.23
   DUTP + H2O -> DUMP + H+ + Diphosphate  (cytosol)
   Genes: dut [WP_004853342_1] or NQ536_RS09300 [WP_022058184_1]

69. 5'-nucleotidase (dUMP), EC 3.1.3.89
   DUMP + H2O -> Deoxyuridine + Phosphate  (cytosol)
   Genes: yfbR [WP_004849570_1] or NQ536_RS10195 [WP_004850234_1] or NQ536_RS02315 [WP_004851562_1]

70. Thymidylate synthase, EC 2.1.1.45
   DUMP + 5,10-Methylenetetrahydrofolate -> 7,8-Dihydrofolate + DTMP  (cytosol)
   Genes: thyA [WP_022058369_1]

71. DTMP kinase, EC 2.7.4.9
   ATP + DTMP <-> ADP + DTDP  (cytosol)
   Genes: tmk [WP_004852590_1]

72. Nucleoside-diphosphate kinase (ATP:dTDP), EC 2.7.4.6
   ATP + DTDP <-> ADP + DTTP  (cytosol)

73. Nucleoside triphosphate pyrophosphorylase (dttp), EC 3.6.1.19
   DTTP + H2O -> DTMP + H+ + Diphosphate  (cytosol)
   Genes: NQ536_RS09300 [WP_022058184_1]

74. 5'-nucleotidase (dTMP), EC 3.1.3.89
   DTMP + H2O -> Phosphate + Thymidine  (cytosol)
   Genes: yfbR [WP_004849570_1] or NQ536_RS10195 [WP_004850234_1] or NQ536_RS02315 [WP_004851562_1]

75. Thymidine kinase (ATP:thymidine), EC 2.7.1.21
   ATP + Thymidine -> ADP + DTMP + H+  (cytosol)

Genes: NQ536_RS10410, NQ536_RS13130, NQ536_RS07875, NQ536_RS09590, cmk, NQ536_RS00130, gmk, NQ536_RS08860, NQ536_RS11180, WP_004849972.1, WP_004851547.1, WP_004851776.1, WP_004852092.1, WP_004852160.1, WP_004853699.1, WP_004853914.1, tmk, NQ536_RS06730, dut, NQ536_RS09300, hpt, nadD, yfbR, NQ536_RS10195, NQ536_RS02315, rsgA, NQ536_RS12670, NQ536_RS02375, NQ536_RS09610, NQ536_RS05460, NQ536_RS02540, udp, trxA, nrdD, thyA, WP_044998347.1, upp, NQ536_RS11075

Subsystem: Nucleotide Salvage Pathway